Path2Models BMID000000142213: Vitamin B6 metabolism
Organism: Natrinema pellirubrum (strain DSM 15624 / JCM 10476 / NCIMB 786)
2 reactions and 5 genes.
The model assigns no subsystems; reactions are grouped by the KEGG pathway of their KEGG reaction, so a group may be only a fragment of its pathway. Arrows are two-way because the pipeline did not curate directions.

1. Pyridoxal 5-phosphate synthase, EC 4.3.3.6
   H(+) + pyridoxal 5'-phosphate + 3 H2O + L-glutamate + phosphate ⇌ D-ribulose 5-phosphate(2-) + L-glutamine zwitterion + D-glyceraldehyde 3-phosphate  (intracellular)
   Genes: pdxT or pdxS
   KEGG R07456

2. O-Phospho-4-hydroxy-L-threonine phospho-lyase (adding water), EC 4.2.3.1
   H2O + 4-(phosphonooxy)-L-threonine ⇌ 4-hydroxy-L-threonine + phosphate  (intracellular)
   Genes: NATPE_RS03690 or NATPE_RS04605 or thrC
   KEGG R05086

Genes: pdxT, pdxS, NATPE_RS03690, NATPE_RS04605, thrC